871571.3 (emmamglass/ProbioticsAndWomensHealth): Riboflavin metabolism
Organism: Mobiluncus mulieris ATCC 35239
5 reactions and 7 genes.
The model file names no subsystems; reactions are grouped by the subsystem or pathway that their identifiers have in BiGG, VMH, KEGG or MetaCyc, so a group may be only a fragment of its pathway.
The model names genes by KEGG entries, such as and:GRQ40_04100. These are probably homologs, not this organism's own genes.

reaction | equation | compartment | EC | gene rule | PMID
rxn31834_c: 5-amino-6-(5-phosphoribitylamino)uracil phosphatase | 5-Amino-6--5-phosphoribitylaminouracil + H2O => 4--1-D-Ribitylamino-5-aminouracil + Phosphate | cytosol | 3.1.3.-, 3.1.3.104 | and:GRQ40_04100 or erm:EYR00_04730 or tdf:H9L22_12865 | -
rxn32287_c: GTP 7,8-8,9-dihydrolase (diphosphate-forming) | 3 H2O + GTP => 2,5-Diamino-6-(5'-phosphoribosylamino)-4-pyrimidineone + PPi + Formate + 3 H+ | cytosol | 3.5.4.25 | arn:CGK93_10245 | -
rxn32424_c: ATP:riboflavin 5'-phosphotransferase | Riboflavin + ATP <=> FMN + ADP | cytosol | 2.7.1.26 | clo:HMPREF0868_0253 or sbr:SY1_23010 or mcu:HMPREF0573_10129 | -
rxn33129_c: ATP:FMN adenylyltransferase | ATP + FMN => PPi + FAD | cytosol | 2.7.7.2 | clo:HMPREF0868_0253 or sbr:SY1_23010 or mcu:HMPREF0573_10129 | -
rxn38689_c: Fmn Hydrolase | H2O + FMN => Phosphate + H+ + Riboflavin | cytosol | 3.1.3.-, 3.1.3.102, 3.1.3.2 | erm:EYR00_04730 | -

Genes: and:GRQ40_04100, erm:EYR00_04730, tdf:H9L22_12865, clo:HMPREF0868_0253, sbr:SY1_23010, mcu:HMPREF0573_10129, arn:CGK93_10245